Reactions with no subsystem in Escherichia coli (genome 562.63820) (part 2 of 5)
Subsystem of BiGGr 562_63820, a genome-scale metabolic model of Escherichia coli (genome 562.63820). It holds 578 reactions and 250 genes.

116. Glutaredoxin reductase (__Ecoli_panGEMs__GRXR)
   Glutaredoxin (oxidized) + 2 glutathionate(1-) => Glutaredoxin (reduced) + glutathione disulfide(2-)  (cytosol)
   Genes: NKCNECJK_02874 or NKCNECJK_00110 or NKCNECJK_02277 or NKCNECJK_03077

117. Ribonucleoside-diphosphate reductase (CDP) (glutaredoxin) (__Ecoli_panGEMs__RNDR3b)
   CDP(3-) + Glutaredoxin (reduced) => dCDP(3-) + Glutaredoxin (oxidized) + water  (cytosol)
   Genes: (NKCNECJK_03077 and NKCNECJK_01211 and NKCNECJK_01210) or (NKCNECJK_01211 and NKCNECJK_01210 and NKCNECJK_00110) or (NKCNECJK_01211 and NKCNECJK_01210 and NKCNECJK_02874) or (NKCNECJK_01211 and NKCNECJK_01210 and NKCNECJK_02277)

118. Ribonucleoside-diphosphate reductase (UDP) (glutaredoxin) (__Ecoli_panGEMs__RNDR4b)
   Glutaredoxin (reduced) + UDP(3-) => dUDP(3-) + Glutaredoxin (oxidized) + water  (cytosol)
   Genes: (NKCNECJK_03077 and NKCNECJK_01211 and NKCNECJK_01210) or (NKCNECJK_01211 and NKCNECJK_01210 and NKCNECJK_00110) or (NKCNECJK_01211 and NKCNECJK_01210 and NKCNECJK_02277) or (NKCNECJK_01211 and NKCNECJK_01210 and NKCNECJK_02874)

119. Phosphoadenylyl-sulfate reductase (glutaredoxin) (__Ecoli_panGEMs__PAPSR2)
   Glutaredoxin (reduced) + 3'-phosphonato-5'-adenylyl sulfate(4-) => Glutaredoxin (oxidized) + 2 hydron + adenosine 3',5'-bismonophosphate(4-) + sulfite  (cytosol)
   Genes: (NKCNECJK_00110 and NKCNECJK_01087) or (NKCNECJK_03077 and NKCNECJK_01087) or (NKCNECJK_02874 and NKCNECJK_01087) or (NKCNECJK_02277 and NKCNECJK_01087)

120. CDP-diacylglycerol synthetase (n-C18:1) (__Ecoli_panGEMs__DASYN181)
   CTP(4-) + hydron + 1,2-dioctadec-11-enoyl-sn-glycerol 3-phosphate => CDP-1,2-dioctadec-11-enoylglycerol + diphosphate(3-)  (cytosol)
   Genes: NKCNECJK_03727

121. CDP-Diacylglycerol pyrophostatase (n-C18:1) (__Ecoli_panGEMs__CDAPPA181)
   CDP-1,2-dioctadec-11-enoylglycerol + water => cytidine 5'-monophosphate(2-) + 2 hydron + 1,2-dioctadec-11-enoyl-sn-glycerol 3-phosphate  (cytosol)
   Genes: NKCNECJK_04464

122. Phosphatidate phosphatase (n-C18:1) (__Ecoli_panGEMs__PAPA181)
   water + 1,2-dioctadec-11-enoyl-sn-glycerol 3-phosphate => 1,2-di-[(11Z)-octadecenoyl]glycerol + hydrogenphosphate  (cytosol)
   Genes: NKCNECJK_02602

123. Diacylglycerol kinase (n-C18:1) (__Ecoli_panGEMs__DAGK181)
   1,2-di-[(11Z)-octadecenoyl]glycerol + ATP(4-) => ADP(3-) + hydron + 1,2-dioctadec-11-enoyl-sn-glycerol 3-phosphate  (cytosol)
   Genes: NKCNECJK_04314

124. Enoyl-[acyl-carrier-protein] reductase (NADH) (n-C14:1) (__Ecoli_panGEMs__EAR141x)
   hydron + NADH(2-) + Trans-3-cis-7-myristoleoyl-[acyl-carrier protein] => NAD(1-) + Cis-tetradec-7-enoyl-[acyl-carrier protein] (n-C14:1)  (cytosol)
   Genes: NKCNECJK_02591

125. Fatty-acyl-ACP hydrolase (__Ecoli_panGEMs__FA141ACPHi)
   water + Cis-tetradec-7-enoyl-[acyl-carrier protein] (n-C14:1) => Acyl carrier protein + hydron + myristoleate  (cytosol)
   Genes: NKCNECJK_03505

126. Enoyl-[acyl-carrier-protein] reductase (NADPH) (n-C18:1) (__Ecoli_panGEMs__EAR181y)
   hydron + NADPH(4-) + Trans-3-cis-11-vacceoyl-[acyl-carrier protein] => NADP(3-) + Cis-octadec-11-enoyl-[acyl-carrier protein] (n-C18:1)  (cytosol)
   Genes: NKCNECJK_02591

127. 3-oxoacyl-[acyl-carrier-protein] reductase (n-C14:0) (__Ecoli_panGEMs__3OAR140)
   3-Oxotetradecanoyl-[acyl-carrier protein] + hydron + NADPH(4-) <=> (R)-3-Hydroxytetradecanoyl-[acyl-carrier protein] + NADP(3-)  (cytosol)
   Genes: NKCNECJK_02844

128. UDP-3-O-(3-hydroxymyristoyl)glucosamine acyltransferase (__Ecoli_panGEMs__U23GAAT)
   (R)-3-Hydroxytetradecanoyl-[acyl-carrier protein] + UDP-3-O-[(3R)-3-hydroxytetradecanoyl]-alpha-D-glucosamine(1-) => Acyl carrier protein + hydron + UDP-2,3-bis(3-hydroxytetradecanoyl)glucosamine  (cytosol)
   Genes: NKCNECJK_03723

129. UDP-sugar hydrolase (__Ecoli_panGEMs__USHD)
   water + UDP-2,3-bis(3-hydroxytetradecanoyl)glucosamine => 2 hydron + lipid X(2-) + uridine 5'-monophosphate(2-)  (cytosol)
   Genes: NKCNECJK_03382

130. CDP-diacylglycerol synthetase (n-C14:0) (__Ecoli_panGEMs__DASYN140)
   CTP(4-) + hydron + 1,2-dimyrsitoylphosphatidate(2-) => CDP-1,2-ditetradecanoylglycerol + diphosphate(3-)  (cytosol)
   Genes: NKCNECJK_03727

131. Phosphatidylserine syntase (n-C14:0) (__Ecoli_panGEMs__PSSA140)
   CDP-1,2-ditetradecanoylglycerol + L-serine => cytidine 5'-monophosphate(2-) + hydron + Phosphatidylserine (ditetradecanoyl, n-C14:0)  (cytosol)
   Genes: NKCNECJK_01270

132. Phosphatidylserine decarboxylase (n-C14:0) (__Ecoli_panGEMs__PSD140)
   hydron + Phosphatidylserine (ditetradecanoyl, n-C14:0) => carbon dioxide + Phosphatidylethanolamine (ditetradecanoyl, n-C14:0)  (cytosol)
   Genes: NKCNECJK_04191

133. CDP-diacylglycerol synthetase (n-C18:0) (__Ecoli_panGEMs__DASYN180)
   CTP(4-) + hydron + 1,2-dioctadecanoyl-sn-glycerol 3-phosphate => CDP-1,2-dioctadecanoylglycerol + diphosphate(3-)  (cytosol)
   Genes: NKCNECJK_03727

134. Phosphatidylglycerol synthase (n-C18:0) (__Ecoli_panGEMs__PGSA180)
   CDP-1,2-dioctadecanoylglycerol + sn-glycerol 3-phosphate(2-) => cytidine 5'-monophosphate(2-) + hydron + Phosphatidylglycerophosphate (dioctadecanoyl, n-C18:0)  (cytosol)
   Genes: NKCNECJK_02006

135. Phosphatidylglycerol phosphate phosphatase (n-C18:0) (__Ecoli_panGEMs__PGPP180)
   water + Phosphatidylglycerophosphate (dioctadecanoyl, n-C18:0) => Phosphatidylglycerol (dioctadecanoyl, n-C18:0) + hydrogenphosphate  (cytosol)
   Genes: NKCNECJK_03489 or NKCNECJK_02602

136. Lysophospholipase L2 (acyltransferase, 2-acyl-glycerophosphoglycerol, n-C18:0) (__Ecoli_panGEMs__LPLIPAL2ATG180)
   2-Acyl-sn-glycero-3-phosphoglycerol (n-C18:0) + Phosphatidylglycerol (dioctadecanoyl, n-C18:0) => Acyl phosphatidylglycerol (n-C18:0) + sn-glycero-3-phosphoglycerol(1-)  (cytosol)
   Genes: NKCNECJK_04567

137. Lysophospholipase L2 (acyltransferase, 2-acyl-glycerophosphoethanolamine, n-C18:0) (__Ecoli_panGEMs__LPLIPAL2ATE180)
   2-octadecanoyl-sn-glycero-3-phosphoethanolamine + Phosphatidylglycerol (dioctadecanoyl, n-C18:0) => Acyl phosphatidylglycerol (n-C18:0) + glycerophosphatidylethanolamine  (cytosol)
   Genes: NKCNECJK_04567

138. CDP-diacylglycerol synthetase (n-C14:1) (__Ecoli_panGEMs__DASYN141)
   CTP(4-) + hydron + 1,2-ditetradec-7-enoyl-sn-glycerol 3-phosphate => CDP-1,2-ditetradec-7-enoylglycerol + diphosphate(3-)  (cytosol)
   Genes: NKCNECJK_03727

139. CDP-Diacylglycerol pyrophostatase (n-C14:1) (__Ecoli_panGEMs__CDAPPA141)
   CDP-1,2-ditetradec-7-enoylglycerol + water => cytidine 5'-monophosphate(2-) + 2 hydron + 1,2-ditetradec-7-enoyl-sn-glycerol 3-phosphate  (cytosol)
   Genes: NKCNECJK_04464

140. Phosphatidate phosphatase (n-C14:1) (__Ecoli_panGEMs__PAPA141)
   water + 1,2-ditetradec-7-enoyl-sn-glycerol 3-phosphate => 1,2-di-(7Z-tetradecenoyl)-sn-glycerol + hydrogenphosphate  (cytosol)
   Genes: NKCNECJK_02602

141. Diacylglycerol kinase (n-C14:1) (__Ecoli_panGEMs__DAGK141)
   1,2-di-(7Z-tetradecenoyl)-sn-glycerol + ATP(4-) => ADP(3-) + hydron + 1,2-ditetradec-7-enoyl-sn-glycerol 3-phosphate  (cytosol)
   Genes: NKCNECJK_04314

142. Enoyl-[acyl-carrier-protein] reductase (NADH) (n-C18:0) (__Ecoli_panGEMs__EAR180x)
   hydron + NADH(2-) + Trans-octadec-2-enoyl-[acyl-carrier protein] => NAD(1-) + Octadecanoyl-ACP (n-C18:0ACP)  (cytosol)
   Genes: NKCNECJK_02591

143. Acyl-(acyl carrier protein):phosphate acyltransferase (C18:0) (__Ecoli_panGEMs__ACPPAT180)
   hydron + Octadecanoyl-ACP (n-C18:0ACP) + hydrogenphosphate => Acyl carrier protein + Octadecanoyl-phosphate (n-C18:0)  (cytosol)
   Genes: NKCNECJK_02843 and NKCNECJK_02847

144. Acyl-phosphate:glycerol-3-phosphate acyltransferase (C18:0) (__Ecoli_panGEMs__APG3PAT180)
   sn-glycerol 3-phosphate(2-) + Octadecanoyl-phosphate (n-C18:0) => 1-stearoyl-sn-glycero-3-phosphate(2-) + hydron + hydrogenphosphate  (cytosol)
   Genes: NKCNECJK_00657

145. Enoyl-[acyl-carrier-protein] reductase (NADPH) (n-C18:0) (__Ecoli_panGEMs__EAR180y)
   hydron + NADPH(4-) + Trans-octadec-2-enoyl-[acyl-carrier protein] => NADP(3-) + Octadecanoyl-ACP (n-C18:0ACP)  (cytosol)
   Genes: NKCNECJK_02591

146. 3-oxoacyl-[acyl-carrier-protein] reductase (n-C16:0) (__Ecoli_panGEMs__3OAR160)
   3-Oxohexadecanoyl-[acyl-carrier protein] + hydron + NADPH(4-) <=> R-3-hydroxypalmitoyl-[acyl-carrier protein] + NADP(3-)  (cytosol)
   Genes: NKCNECJK_02844

147. 3-hydroxyacyl-[acyl-carrier-protein] dehydratase (n-C16:0) (__Ecoli_panGEMs__3HAD160)
   R-3-hydroxypalmitoyl-[acyl-carrier protein] => water + Trans-Hexadec-2-enoyl-[acyl-carrier protein]  (cytosol)
   Genes: NKCNECJK_02971 or NKCNECJK_03722

148. Enoyl-[acyl-carrier-protein] reductase (NADPH) (n-C16:0) (__Ecoli_panGEMs__EAR160y)
   hydron + NADPH(4-) + Trans-Hexadec-2-enoyl-[acyl-carrier protein] => NADP(3-) + Palmitoyl-ACP (n-C16:0ACP)  (cytosol)
   Genes: NKCNECJK_02591

149. 3-oxoacyl-[acyl-carrier-protein] synthase (n-C18:0) (__Ecoli_panGEMs__3OAS180)
   hydron + Malonyl-[acyl-carrier protein] + Palmitoyl-ACP (n-C16:0ACP) => 3-Oxooctadecanoyl-[acyl-carrier protein] + Acyl carrier protein + carbon dioxide  (cytosol)
   Genes: NKCNECJK_02842 or NKCNECJK_01511

150. 3-oxoacyl-[acyl-carrier-protein] reductase (n-C18:0) (__Ecoli_panGEMs__3OAR180)
   3-Oxooctadecanoyl-[acyl-carrier protein] + hydron + NADPH(4-) <=> (R)-3-Hydroxyoctadecanoyl-[acyl-carrier protein] + NADP(3-)  (cytosol)
   Genes: NKCNECJK_02844

151. 3-hydroxyacyl-[acyl-carrier-protein] dehydratase (n-C18:0) (__Ecoli_panGEMs__3HAD180)
   (R)-3-Hydroxyoctadecanoyl-[acyl-carrier protein] => water + Trans-octadec-2-enoyl-[acyl-carrier protein]  (cytosol)
   Genes: NKCNECJK_02971 or NKCNECJK_03722

152. Biomass reaction (__Ecoli_panGEMs__BIOMASS_Ec_iML1515_core_75p37M)
   0.000223 (6R)-10-formyltetrahydrofolate(2-) [cytosol] + 2.6e-05 di-mu-sulfido-diiron(2+) [cytosol] + 0.000223 3-(all-trans-octaprenyl)benzene-1,2-diol [cytosol] + 0.00026 tetra-mu3-sulfido-tetrairon(2+) [cytosol] + 0.513689 L-alanine [cytosol] + 0.000223 (S)-S-adenosyl-L-methionine [cytosol] + 0.295792 L-argininium(1+) [cytosol] + 0.241055 L-asparagine [cytosol] + 0.241055 L-aspartate(1-) [cytosol] + 75.5522 ATP(4-) [cytosol] + 2e-06 biotinate [cytosol] + 0.005205 calcium(2+) [cytosol] + 0.005205 chloride [cytosol] + 0.000576 coenzyme A(4-) [cytosol] + 2.5e-05 cobalt(2+) [cytosol] + 0.133508 CTP(4-) [cytosol] + 0.000709 copper(2+) [cytosol] + 0.09158 L-cysteine zwitterion [cytosol] + 0.026166 dATP(4-) [cytosol] + 0.027017 dCTP(4-) [cytosol] + 0.027017 dGTP(4-) [cytosol] + 0.026166 dTTP(4-) [cytosol] + 0.000223 Flavin adenine dinucleotide oxidized [cytosol] + 0.006715 iron(2+) [cytosol] + 0.007808 iron(3+) [cytosol] + 0.26316 L-glutamine [cytosol] + 0.26316 L-glutamate(1-) [cytosol] + 0.612638 glycine [cytosol] + 0.215096 GTP(4-) [cytosol] + 70.0288 water [cytosol] + 0.094738 L-histidine zwitterion [cytosol] + 0.290529 L-isoleucine zwitterion [cytosol] + 0.195193 potassium(1+) [cytosol] + 0.019456 (KDO)2-lipid IVA(6-) [extracellular space] + 0.450531 L-leucine zwitterion [cytosol] + 0.343161 L-lysinium(1+) [cytosol] + 0.153686 L-methionine [cytosol] + 0.008675 magnesium(2+) [cytosol] + 0.000223 (6R)-5,10-methylenetetrahydrofolate(2-) [cytosol] + 0.000691 manganese(2+) [cytosol] + 7e-06 molybdate [cytosol] + 0.013894 Two disacharide linked murein units, pentapeptide crosslinked tetrapeptide (A2pm->D-ala) (middle of chain) [periplasm] + 0.001831 NAD(1-) [cytosol] + 0.000447 NADP(3-) [cytosol] + 0.013013 ammonium [cytosol] + 0.000323 nickel(2+) [cytosol] + 0.063814 1,2-dihexadecanoyl-sn-glycero-3-phosphoethanolamine zwitterion [periplasm] + 0.075214 Phosphatidylethanolamine (dihexadec-9enoyl, n-C16:1) [periplasm] + 0.185265 L-phenylalanine zwitterion [cytosol] + 0.000223 ferroheme b(2-) [cytosol] + 0.221055 L-proline [cytosol] + 0.000223 pyridoxal 5'-phosphate(2-) [cytosol] + 0.000223 riboflavin [cytosol] + 0.215792 L-serine [cytosol] + 0.000223 siroheme(8-) [cytosol] + 0.004338 sulfate [cytosol] + 9.8e-05 succinyl-CoA(5-) [cytosol] + 0.000223 (6S)-5,6,7,8-tetrahydrofolate(2-) [cytosol] + 0.000223 thiamine(1+) diphosphate(3-) [cytosol] + 0.253687 L-threonine zwitterion [cytosol] + 0.056843 L-tryptophan zwitterion [cytosol] + 0.137896 L-tyrosine [cytosol] + 5.5e-05 ditrans,polycis-undecaprenyl diphosphate(3-) [cytosol] + 0.144104 UTP(4-) [cytosol] + 0.423162 L-valine zwitterion [cytosol] + 0.000341 zinc(2+) [cytosol] => 75.3772 ADP(3-) [cytosol] + 75.3772 hydron [cytosol] + 75.3732 hydrogenphosphate [cytosol] + 0.773903 diphosphate(3-) [cytosol]

153. Phosphatidylserine decarboxylase (n-C16:0) (__Ecoli_panGEMs__PSD160)
   hydron + Phosphatidylserine (dihexadecanoyl, n-C16:0) => carbon dioxide + 1,2-dihexadecanoyl-sn-glycero-3-phosphoethanolamine zwitterion  (cytosol)
   Genes: NKCNECJK_04191

154. Phosphatidylserine decarboxylase (n-C16:1) (__Ecoli_panGEMs__PSD161)
   hydron + Phosphatidylserine (dihexadec-9-enoyl, n-C16:1) => carbon dioxide + Phosphatidylethanolamine (dihexadec-9enoyl, n-C16:1)  (cytosol)
   Genes: NKCNECJK_04191

155. Cyclopropane fatty acid synthase (Phosphatidylethanolamine, n-C16:0) (__Ecoli_panGEMs__CFAS160E)
   2 (S)-S-adenosyl-L-methionine + Phosphatidylethanolamine (dihexadec-9enoyl, n-C16:1) => 2 S-adenosyl-L-homocysteine zwitterion + Cyclopropane phosphatidylethanolamine (dihexadec-9,10-cyclo-anoyl, n-C16:0 cyclo) + 2 hydron  (cytosol)
   Genes: NKCNECJK_02269

156. Phosphatidylserine decarboxylase (n-C18:0) (__Ecoli_panGEMs__PSD180)
   hydron + Phosphatidylserine (dioctadecanoyl, n-C18:0) => carbon dioxide + 1,2-distearoylphosphatidylethanolamine zwitterion  (cytosol)
   Genes: NKCNECJK_04191

157. FAD reductase (__Ecoli_panGEMs__FADRx2)
   Flavin adenine dinucleotide oxidized + hydron + NADPH(4-) => FADH2(2-) + NADP(3-)  (cytosol)
   Genes: NKCNECJK_01085 and NKCNECJK_01086

158. Fe-enterobactin reduction (Fe(III)-unloading) (__Ecoli_panGEMs__FEENTERR1)
   FADH2(2-) + 2 Fe-enterobactin => 2 enterobactin + Flavin adenine dinucleotide oxidized + 2 iron(2+) + 2 hydron  (cytosol)

159. SUF [2Fe-2S] Synthesis (__Ecoli_panGEMs__S2FE2SS)
   ATP(4-) + FADH2(2-) + 2 iron(2+) + water + SufBCD scaffold complex + 2 SufSE with bound sulfur => ADP(3-) + Flavin adenine dinucleotide oxidized + 7 hydron + hydrogenphosphate + SufBCD with bound [2Fe-2S] cluster + 2 SufSE sulfur acceptor complex  (cytosol)
   Genes: NKCNECJK_02250 and NKCNECJK_02247 and NKCNECJK_02249 and NKCNECJK_02248 and NKCNECJK_02251

160. SUF [2Fe-2S] Transfer (__Ecoli_panGEMs__S2FE2ST)
   4 hydron + SufBCD with bound [2Fe-2S] cluster => di-mu-sulfido-diiron(2+) + SufBCD scaffold complex  (cytosol)
   Genes: NKCNECJK_02248 and NKCNECJK_02249 and NKCNECJK_02246 and NKCNECJK_02247

161. Biotin synthase (__Ecoli_panGEMs__BTS5)
   di-mu-sulfido-diiron(2+) + (S)-S-adenosyl-L-methionine + (4R,5S)-dethiobiotin(1-) => [2Fe-1S] desulfurated iron-sulfur cluster + biotinate + 5'-deoxyadenosine + hydron + L-methionine  (cytosol)
   Genes: NKCNECJK_03157

162. SUF [2Fe-2S] regeneration (__Ecoli_panGEMs__S2FE2SR)
   [2Fe-1S] desulfurated iron-sulfur cluster + ATP(4-) + water + SufBCD scaffold complex + SufSE with bound sulfur => ADP(3-) + 5 hydron + hydrogenphosphate + SufBCD with bound [2Fe-2S] cluster + SufSE sulfur acceptor complex  (cytosol)
   Genes: NKCNECJK_02250 and NKCNECJK_02251 and NKCNECJK_02248 and NKCNECJK_02249 and NKCNECJK_02247

163. SUF [2Fe-2S] Synthesis II (__Ecoli_panGEMs__S2FE2SS2)
   ATP(4-) + FADH2(2-) + 2 iron(2+) + water + SufBCD with bound [2Fe-2S] cluster + 2 SufSE with bound sulfur => ADP(3-) + Flavin adenine dinucleotide oxidized + 7 hydron + hydrogenphosphate + SufBCD with two bound [2Fe-2S] clusters + 2 SufSE sulfur acceptor complex  (cytosol)
   Genes: NKCNECJK_02250 and NKCNECJK_02247 and NKCNECJK_02249 and NKCNECJK_02248 and NKCNECJK_02251

164. SUF [4Fe-4S] Reduction (__Ecoli_panGEMs__S4FE4SR)
   FADH2(2-) + 2 hydron + SufBCD with two bound [2Fe-2S] clusters => Flavin adenine dinucleotide oxidized + SufBCD with bound [4Fe-4S] cluster  (cytosol)
   Genes: NKCNECJK_02248 and NKCNECJK_02249 and NKCNECJK_02247

165. SUF [4Fe-4S] Transfer (__Ecoli_panGEMs__S4FE4ST)
   4 hydron + SufBCD with bound [4Fe-4S] cluster => tetra-mu3-sulfido-tetrairon(2+) + SufBCD scaffold complex  (cytosol)
   Genes: NKCNECJK_02248 and NKCNECJK_02249 and NKCNECJK_02246 and NKCNECJK_02247

166. Lipoate synthase (__Ecoli_panGEMs__LIPOS)
   tetra-mu3-sulfido-tetrairon(2+) + 2 (S)-S-adenosyl-L-methionine + hydron + NAD(1-) + Octanoate (protein bound) => di-mu-sulfido-diiron(2+) + 2 5'-deoxyadenosine + 2 iron(2+) + Lipoate (protein bound) + 2 L-methionine + NADH(2-)  (cytosol)
   Genes: NKCNECJK_03298

167. ISC [2Fe-2S] Synthesis (__Ecoli_panGEMs__I2FE2SS)
   FADH2(2-) + 2 iron(2+) + 2 IscS with bound sulfur + IscU scaffold protein => Flavin adenine dinucleotide oxidized + 6 hydron + 2 IscS sulfur acceptor protein + IscU with bound [2Fe-2S] cluster  (cytosol)
   Genes: NKCNECJK_01325 and NKCNECJK_01326

168. ISC Cysteine desulfuration (__Ecoli_panGEMs__ICYSDS)
   L-cysteine zwitterion + IscS sulfur acceptor protein => L-alanine + IscS with bound sulfur  (cytosol)
   Genes: NKCNECJK_01325

169. MoaD sulfuration (nadh, assumed) (__Ecoli_panGEMs__MOADSUx)
   IscS with bound sulfur + MoaD Protein with bound AMP + NADH(2-) => adenosine 5'-monophosphate(2-) + IscS sulfur acceptor protein + MoaD Protein with thiocarboxylate + NAD(1-)  (cytosol)
   Genes: NKCNECJK_03148 and NKCNECJK_01325

170. Molybdopterin synthase (__Ecoli_panGEMs__MPTS)
   Cyclic pyranopterin monophosphate + copper(2+) + 2 MoaD Protein with thiocarboxylate => 5 hydron + 2 MoaD Protein with carboxylate + Molybdopterin  (cytosol)
   Genes: NKCNECJK_03147 and NKCNECJK_03148

171. Molybdopterin synthase sulfurylase (__Ecoli_panGEMs__MPTSS)
   ATP(4-) + hydron + MoaD Protein with carboxylate => MoaD Protein with bound AMP + diphosphate(3-)  (cytosol)
   Genes: NKCNECJK_03102

172. Molybdopterin adenylyltransferase (__Ecoli_panGEMs__MPTAT)
   ATP(4-) + hydron + Molybdopterin => Adenylated molybdopterin + diphosphate(3-)  (cytosol)
   Genes: NKCNECJK_03892

173. Bis-molybdenum cofactor synthase (__Ecoli_panGEMs__BMOCOS)
   Molybdenum cofactor + Adenylated molybdopterin => adenosine 5'-monophosphate(2-) + Bis-molybdenum cofactor + copper(2+)  (cytosol)
   Genes: NKCNECJK_03101

174. Bis-molybdopterin guanine dinucleotide synthase (single GDP) (__Ecoli_panGEMs__BMOGDS1)
   Bis-molybdenum cofactor + GTP(4-) + hydron => Bis-molybdopterin mono-guanine dinucleotide + diphosphate(3-)  (cytosol)
   Genes: NKCNECJK_04535 or (NKCNECJK_04535 and NKCNECJK_04536)

175. Bis-molybdopterin guanine dinucleotide synthase (__Ecoli_panGEMs__BMOGDS2)
   Bis-molybdopterin mono-guanine dinucleotide + GTP(4-) + hydron => Bis-molybdopterin guanine dinucleotide + diphosphate(3-)  (cytosol)
   Genes: (NKCNECJK_04535 and NKCNECJK_04536) or NKCNECJK_04535

176. Tungsten bispterin cofactor synthase (__Ecoli_panGEMs__BWCOS)
   Adenylated molybdopterin + Tungsten binding cofactor => adenosine 5'-monophosphate(2-) + Tungsten bispterin cofactor + copper(2+)  (cytosol)
   Genes: NKCNECJK_03101

177. Tungsten bispterin guanine dinucleotide synthase (single GDP) (__Ecoli_panGEMs__BWCOGDS1)
   Tungsten bispterin cofactor + GTP(4-) + hydron => Tungsten bispterin cofactor mono-guanine dinucleotide + diphosphate(3-)  (cytosol)
   Genes: (NKCNECJK_04535 and NKCNECJK_04536) or NKCNECJK_04535

178. Tungsten bispterin guanine dinucleotide synthase (__Ecoli_panGEMs__BWCOGDS2)
   Tungsten bispterin cofactor mono-guanine dinucleotide + GTP(4-) + hydron => Tungsten bispterin cofactor guanine dinucleotide + diphosphate(3-)  (cytosol)
   Genes: (NKCNECJK_04535 and NKCNECJK_04536) or NKCNECJK_04535

179. Tungsten pterin cofactor synthase (__Ecoli_panGEMs__WCOS)
   2 hydron + Adenylated molybdopterin + tungstate => adenosine 5'-monophosphate(2-) + copper(2+) + water + Tungsten binding cofactor  (cytosol)
   Genes: NKCNECJK_03101

180. Molybdenum cofactor synthase (__Ecoli_panGEMs__MOCOS)
   2 hydron + molybdate + Adenylated molybdopterin => adenosine 5'-monophosphate(2-) + copper(2+) + water + Molybdenum cofactor  (cytosol)
   Genes: NKCNECJK_03101

181. Molybdopterin guanine dinucleotide synthase (__Ecoli_panGEMs__MOGDS)
   GTP(4-) + hydron + Molybdenum cofactor => Molybdopterin guanine dinucleotide + diphosphate(3-)  (cytosol)
   Genes: (NKCNECJK_04535 and NKCNECJK_04536) or NKCNECJK_04535

182. Molybdopterin cytidine dinucleotide synthase (__Ecoli_panGEMs__MOCDS)
   CTP(4-) + hydron + Molybdenum cofactor => Molybdopterin cytosine dinucleotide + diphosphate(3-)  (cytosol)
   Genes: NKCNECJK_00951

183. Enoyl-[acyl-carrier-protein] reductase (NADH) (n-C14:0) (__Ecoli_panGEMs__EAR140x)
   hydron + NADH(2-) + Trans-Tetradec-2-enoyl-[acyl-carrier protein] => Myristoyl-ACP (n-C14:0ACP) + NAD(1-)  (cytosol)
   Genes: NKCNECJK_02591

184. Endotoxin Synthesis (myristoyl transferase) (__Ecoli_panGEMs__EDTXS4)
   KDO(2)-lipid IV(A) with palmitoleoyl + Myristoyl-ACP (n-C14:0ACP) => Acyl carrier protein + Cold adapted KDO(2)-lipid (A)  (cytosol)
   Genes: NKCNECJK_02073

185. Glycerol-3-phosphate acyltransferase (C14:0) (__Ecoli_panGEMs__G3PAT140)
   sn-glycerol 3-phosphate(2-) + Myristoyl-ACP (n-C14:0ACP) => 1-tetradecanoyl-sn-glycerol 3-phosphate + Acyl carrier protein  (cytosol)
   Genes: NKCNECJK_02843 and NKCNECJK_04315

186. 1-tetradecanoyl-sn-glycerol 3-phosphate O-acyltransferase (n-C14:0) (__Ecoli_panGEMs__AGPAT140)
   1-tetradecanoyl-sn-glycerol 3-phosphate + Myristoyl-ACP (n-C14:0ACP) => Acyl carrier protein + 1,2-dimyrsitoylphosphatidate(2-)  (cytosol)
   Genes: NKCNECJK_00699

187. 3-oxoacyl-[acyl-carrier-protein] synthase (n-C16:0) (__Ecoli_panGEMs__3OAS160)
   hydron + Malonyl-[acyl-carrier protein] + Myristoyl-ACP (n-C14:0ACP) => 3-Oxohexadecanoyl-[acyl-carrier protein] + Acyl carrier protein + carbon dioxide  (cytosol)
   Genes: NKCNECJK_01511 or NKCNECJK_02842

188. Fatty-acyl-ACP hydrolase (__Ecoli_panGEMs__FA140ACPHi)
   water + Myristoyl-ACP (n-C14:0ACP) => Acyl carrier protein + hydron + tetradecanoate  (cytosol)
   Genes: NKCNECJK_03505

189. Enoyl-[acyl-carrier-protein] reductase (NADPH) (n-C16:1) (__Ecoli_panGEMs__EAR161y)
   hydron + NADPH(4-) + Trans-3-cis-9-palmitoleoyl-[acyl-carrier protein] => Cis-hexadec-9-enoyl-[acyl-carrier protein] (n-C16:1) + NADP(3-)  (cytosol)
   Genes: NKCNECJK_02591

190. Glycerol-3-phosphate acyltransferase (C16:1) (__Ecoli_panGEMs__G3PAT161)
   sn-glycerol 3-phosphate(2-) + Cis-hexadec-9-enoyl-[acyl-carrier protein] (n-C16:1) => 1-hexadec-9-enoyl-sn-glycerol 3-phosphate + Acyl carrier protein  (cytosol)
   Genes: NKCNECJK_02843 and NKCNECJK_04315

191. 1-hexadec-7-enoyl-sn-glycerol 3-phosphate O-acyltransferase (n-C16:1) (__Ecoli_panGEMs__AGPAT161)
   1-hexadec-9-enoyl-sn-glycerol 3-phosphate + Cis-hexadec-9-enoyl-[acyl-carrier protein] (n-C16:1) => Acyl carrier protein + 1,2-dihexadec-9-enoyl-sn-glycerol 3-phosphate  (cytosol)
   Genes: NKCNECJK_00699

192. Fatty-acyl-ACP hydrolase (__Ecoli_panGEMs__FA161ACPHi)
   water + Cis-hexadec-9-enoyl-[acyl-carrier protein] (n-C16:1) => Acyl carrier protein + hydron + palmitoleate  (cytosol)
   Genes: NKCNECJK_03505

193. 3-oxoacyl-[acyl-carrier-protein] synthase (n-C14:0) (__Ecoli_panGEMs__3OAS140)
   Dodecanoyl-ACP (n-C12:0ACP) + hydron + Malonyl-[acyl-carrier protein] => 3-Oxotetradecanoyl-[acyl-carrier protein] + Acyl carrier protein + carbon dioxide  (cytosol)
   Genes: NKCNECJK_01511 or NKCNECJK_02842

194. Enoyl-[acyl-carrier-protein] reductase (NADPH) (n-C10:0) (__Ecoli_panGEMs__EAR100y)
   hydron + NADPH(4-) + Trans-Dec-2-enoyl-[acyl-carrier protein] => Decanoyl-ACP (n-C10:0ACP) + NADP(3-)  (cytosol)
   Genes: NKCNECJK_02591

195. Fatty-acyl-ACP hydrolase (__Ecoli_panGEMs__FA100ACPHi)
   Decanoyl-ACP (n-C10:0ACP) + water => Acyl carrier protein + decanoate + hydron  (cytosol)
   Genes: NKCNECJK_03505

196. Enoyl-[acyl-carrier-protein] reductase (NADH) (n-C12:1) (__Ecoli_panGEMs__EAR121x)
   hydron + NADH(2-) + Trans-3-cis-5-dodecenoyl-[acyl-carrier protein] => Cis-dodec-5-enoyl-[acyl-carrier protein] (n-C12:1) + NAD(1-)  (cytosol)
   Genes: NKCNECJK_02591

197. Sirohydrochlorin dehydrogenase (NAD) (__Ecoli_panGEMs__SHCHD2)
   precorrin-2(7-) + NAD(1-) => hydron + NADH(2-) + Sirohydrochlorin  (cytosol)
   Genes: NKCNECJK_00376

198. Phosphatidylserine decarboxylase (n-C14:1) (__Ecoli_panGEMs__PSD141)
   hydron + Phosphatidylserine (ditetradec-7-enoyl, n-C14:1) => carbon dioxide + Phosphatidylethanolamine (ditetradec-7-enoyl, n-C14:1)  (cytosol)
   Genes: NKCNECJK_04191

199. Enoyl-[acyl-carrier-protein] reductase (NADH) (n-C10:0) (__Ecoli_panGEMs__EAR100x)
   hydron + NADH(2-) + Trans-Dec-2-enoyl-[acyl-carrier protein] => Decanoyl-ACP (n-C10:0ACP) + NAD(1-)  (cytosol)
   Genes: NKCNECJK_02591

200. 4-amino-2-methyl-5-phosphomethylpyrimidine synthetase (__Ecoli_panGEMs__AMPMS2)
   5-amino-1-(5-phospho-D-ribosyl)imidazole + water + NAD(1-) => 4-amino-2-methyl-5-phosphonatooxymethylpyrimidine(2-) + 2 formate + 3 hydron + NADH(2-)  (cytosol)
   Genes: NKCNECJK_04367

201. Enoyl-[acyl-carrier-protein] reductase (NADH) (n-C12:0) (__Ecoli_panGEMs__EAR120x)
   hydron + NADH(2-) + Trans-Dodec-2-enoyl-[acyl-carrier protein] => Dodecanoyl-ACP (n-C12:0ACP) + NAD(1-)  (cytosol)
   Genes: NKCNECJK_02591

202. Glycerol-3-phosphate acyltransferase (C12:0) (__Ecoli_panGEMs__G3PAT120)
   Dodecanoyl-ACP (n-C12:0ACP) + sn-glycerol 3-phosphate(2-) => 1-lauroyl-sn-glycerol 3-phosphate(2-) + Acyl carrier protein  (cytosol)
   Genes: NKCNECJK_02843 and NKCNECJK_04315

203. Fatty-acyl-ACP hydrolase (__Ecoli_panGEMs__FA120ACPHi)
   Dodecanoyl-ACP (n-C12:0ACP) + water => Acyl carrier protein + dodecanoate + hydron  (cytosol)
   Genes: NKCNECJK_03505

204. 2-acyl-glycerophospho-ethanolamine acyltransferase (n-C12:0) (__Ecoli_panGEMs__2AGPEAT120)
   2-Acyl-sn-glycero-3-phosphoethanolamine (n-C12:0) + ATP(4-) + dodecanoate => adenosine 5'-monophosphate(2-) + Phosphatidylethanolamine (didodecanoyl, n-C12:0) + diphosphate(3-)  (cytosol)
   Genes: NKCNECJK_01010

205. 2-acyl-glycerophospho-glycerol acyltransferase (n-C12:0) (__Ecoli_panGEMs__2AGPGAT120)
   2-Acyl-sn-glycero-3-phosphoglycerol (n-C12:0) + ATP(4-) + dodecanoate => adenosine 5'-monophosphate(2-) + Phosphatidylglycerol (didodecanoyl, n-C12:0) + diphosphate(3-)  (cytosol)
   Genes: NKCNECJK_01010

206. Enoyl-[acyl-carrier-protein] reductase (NADH) (n-C16:0) (__Ecoli_panGEMs__EAR160x)
   hydron + NADH(2-) + Trans-Hexadec-2-enoyl-[acyl-carrier protein] => NAD(1-) + Palmitoyl-ACP (n-C16:0ACP)  (cytosol)
   Genes: NKCNECJK_02591

207. Fatty-acyl-ACP hydrolase (__Ecoli_panGEMs__FA160ACPHi)
   water + Palmitoyl-ACP (n-C16:0ACP) => Acyl carrier protein + hydron + hexadecanoate  (cytosol)
   Genes: NKCNECJK_03505

208. Enoyl-[acyl-carrier-protein] reductase (NADPH) (n-C14:0) (__Ecoli_panGEMs__EAR140y)
   hydron + NADPH(4-) + Trans-Tetradec-2-enoyl-[acyl-carrier protein] => Myristoyl-ACP (n-C14:0ACP) + NADP(3-)  (cytosol)
   Genes: NKCNECJK_02591

209. Acyl-(acyl carrier protein):phosphate acyltransferase (C14:0) (__Ecoli_panGEMs__ACPPAT140)
   hydron + Myristoyl-ACP (n-C14:0ACP) + hydrogenphosphate => Acyl carrier protein + Tetradecanoyl-phosphate (n-C14:0)  (cytosol)
   Genes: NKCNECJK_02843 and NKCNECJK_02847

210. Acyl-phosphate:glycerol-3-phosphate acyltransferase (C14:0) (__Ecoli_panGEMs__APG3PAT140)
   sn-glycerol 3-phosphate(2-) + Tetradecanoyl-phosphate (n-C14:0) => 1-tetradecanoyl-sn-glycerol 3-phosphate + hydron + hydrogenphosphate  (cytosol)
   Genes: NKCNECJK_00657

211. Phosphatidylserine decarboxylase (n-C12:0) (__Ecoli_panGEMs__PSD120)
   hydron + Phosphatidylserine (didodecanoyl, n-C12:0) => carbon dioxide + Phosphatidylethanolamine (didodecanoyl, n-C12:0)  (cytosol)
   Genes: NKCNECJK_04191

212. Enoyl-[acyl-carrier-protein] reductase (NADH) (n-C4:0) (__Ecoli_panGEMs__EAR40x)
   But-2-enoyl-[acyl-carrier protein] + hydron + NADH(2-) => Butyryl-ACP (n-C4:0ACP) + NAD(1-)  (cytosol)
   Genes: NKCNECJK_02591

213. Gamma-hydroxybutyrate dehydrogenase (NADH) (__Ecoli_panGEMs__GHBDHx)
   hydron + NADH(2-) + 4-oxobutanoate <=> Gamma-hydroxybutyrate + NAD(1-)  (cytosol)
   Genes: NKCNECJK_04508

214. glyceraldehyde-3-phosphate dehydrogenase (GAPD:2)
   glyceraldehyde 3-phosphate(2-) + NAD(1-) + hydrogenphosphate <=> 3-phosphonato-D-glyceroyl phosphate(4-) + hydron + NADH(2-)  (cytosol)
   Genes: NKCNECJK_02501

215. Phosphatidylserine decarboxylase (n-C18:1) (__Ecoli_panGEMs__PSD181)
   hydron + Phosphatidylserine (dioctadec-11-enoyl, n-C18:1) => carbon dioxide + Phosphatidylethanolamine (dioctadec-11-enoyl, n-C18:1)  (cytosol)
   Genes: NKCNECJK_04191

216. Cyclopropane fatty acid synthase (Phosphatidylethanolamine, n-C18:0) (__Ecoli_panGEMs__CFAS180E)
   2 (S)-S-adenosyl-L-methionine + Phosphatidylethanolamine (dioctadec-11-enoyl, n-C18:1) => 2 S-adenosyl-L-homocysteine zwitterion + Cyclopropane phosphatidylethanolamine (dioctadec-11,12-cyclo-anoyl, n-C18:0 cyclo) + 2 hydron  (cytosol)
   Genes: NKCNECJK_02269

217. Enoyl-[acyl-carrier-protein] reductase (NADH) (n-C6:0) (__Ecoli_panGEMs__EAR60x)
   hydron + NADH(2-) + Trans-Hex-2-enoyl-[acyl-carrier protein] => Hexanoyl-ACP (n-C6:0ACP) + NAD(1-)  (cytosol)
   Genes: NKCNECJK_02591

218. Enoyl-[acyl-carrier-protein] reductase (NADH) (n-C8:0) (__Ecoli_panGEMs__EAR80x)
   hydron + NADH(2-) + Trans-Oct-2-enoyl-[acyl-carrier protein] => NAD(1-) + Octanoyl-ACP (n-C8:0ACP)  (cytosol)
   Genes: NKCNECJK_02591

219. Lipoyl(octanoyl) transferase (__Ecoli_panGEMs__LIPOCT)
   hydron + Octanoyl-ACP (n-C8:0ACP) => Acyl carrier protein + Octanoate (protein bound)  (cytosol)
   Genes: NKCNECJK_03296

220. NADH peroxidase (NADHPO), EC 1.11.1.1
   hydrogen peroxide + hydron + NADH(2-) => 2 water + NAD(1-)  (cytosol)
   Genes: NKCNECJK_03318 and NKCNECJK_03319
   Rhea 18509

221. Pyruvate synthase (__Ecoli_panGEMs__POR5)
   coenzyme A(4-) + 2 Flavodoxin semi oxidized + pyruvate <=> acetyl-CoA(4-) + carbon dioxide + 2 Flavodoxin reduced + hydron  (cytosol)
   Genes: (NKCNECJK_02536 and NKCNECJK_03254) or (NKCNECJK_02536 and NKCNECJK_00933)

222. 2C-methyl-D-erythritol 2,4 cyclodiphosphate dehydratase (__Ecoli_panGEMs__MECDPDH5)
   2-C-methyl-D-erythritol 2,4-cyclic diphosphate(2-) + 2 Flavodoxin reduced + hydron => 2 Flavodoxin semi oxidized + (2E)-4-hydroxy-3-methylbut-2-enyl diphosphate(3-) + water  (cytosol)
   Genes: (NKCNECJK_01340 and NKCNECJK_00933) or (NKCNECJK_01340 and NKCNECJK_03254)

223. Flavodoxin reductase (NADPH) (__Ecoli_panGEMs__FLDR2)
   2 Flavodoxin semi oxidized + NADPH(4-) => 2 Flavodoxin reduced + hydron + NADP(3-)  (cytosol)
   Genes: (NKCNECJK_04458 and NKCNECJK_00933) or (NKCNECJK_04458 and NKCNECJK_03254)

224. Ribonucleoside-triphosphate reductase (ATP) (flavodoxin) (__Ecoli_panGEMs__RNTR1c2)
   ATP(4-) + 2 Flavodoxin reduced + 2 hydron => dATP(4-) + 2 Flavodoxin semi oxidized + water  (cytosol)
   Genes: (NKCNECJK_04458 and NKCNECJK_03254 and NKCNECJK_04111 and NKCNECJK_04112) or (NKCNECJK_04458 and NKCNECJK_00933 and NKCNECJK_04111 and NKCNECJK_04112) or (NKCNECJK_03254 and NKCNECJK_04111) or (NKCNECJK_00933 and NKCNECJK_04111)

225. Ribonucleoside-triphosphate reductase (GTP) (flavodoxin) (__Ecoli_panGEMs__RNTR2c2)
   2 Flavodoxin reduced + GTP(4-) + 2 hydron => dGTP(4-) + 2 Flavodoxin semi oxidized + water  (cytosol)
   Genes: (NKCNECJK_04458 and NKCNECJK_00933 and NKCNECJK_04111 and NKCNECJK_04112) or (NKCNECJK_00933 and NKCNECJK_04111) or (NKCNECJK_04458 and NKCNECJK_03254 and NKCNECJK_04111 and NKCNECJK_04112) or (NKCNECJK_03254 and NKCNECJK_04111)